ZS_bin_12_pep (JianfengLiu1/Biohydrogen_GEMs_iMeta): Stickland Reaction
Organism: an organism or community that the file does not name
3 reactions and 1 gene.
The model file names no subsystems; reactions are grouped by the subsystem or pathway that their identifiers have in BiGG, VMH, KEGG or MetaCyc, so a group may be only a fragment of its pathway.

- 3-Methyl-2-oxobutanoate + Coenzyme A + Oxidized ferredoxin => CO2 + Reduced ferredoxin + H+ + Isobutyryl-CoA in the cytosol. VOR2bE, encoded by ZS_bin_12_GM001834.
- Isobutyryl-CoA + Phosphate => Coenzyme A + Isobutanoylphosphate in the cytosol. PIBT, no gene assigned.
- ADP + H+ + Isobutanoylphosphate => ATP + Isobutyric acid in the cytosol. SR3, no gene assigned.